One subsystem of EMBL GEMs Rubrobacter xylanophilus DSM 9941, a genome-scale metabolic model of Rubrobacter xylanophilus DSM 9941: 4 reactions and 2 genes.
The model file names no subsystems; reactions are grouped by the subsystem or pathway that their identifiers have in BiGG, VMH, KEGG or MetaCyc, so a group may be only a fragment of its pathway.

1. Adenosine 5'-phosphosulfate reductase;, EC 1.8.4.10
   Adenosine 5'-phosphosulfate + Reduced thioredoxin → AMP + 2 H+ + Sulfite + Oxidized thioredoxin  (cytosol)
   Genes: WP_011563947.1

2. FMNH2 dependent monooxygenase
   Reduced FMN + O2 + Taurine → Aminoacetaldehyde + FMN + H+ + H2O + Sulfite  (cytosol)
   Genes: WP_083759992.1

3. Metanesulfonate reductase  NADPH2, EC 1.8.2.2
   3 H2O + 3 NADP+ + Methanethiol ⇌ 4 H+ + Methanesulfonate + 3 NADPH  (cytosol)

4. Sulfite reductase (menaquinol) periplasmic
   3 Menaquinol 8 [cytosol] + 2 H+ [periplasm] + Sulfite [periplasm] → 3 Menaquinone 8 [cytosol] + 3 H2O [periplasm] + Hydrogen sulfide [periplasm]

Genes: WP_011563947.1, WP_083759992.1

Subsystem: Sulfur metabolism